Valine, leucine and isoleucine biosynthesis in Gardnerella vaginalis 409-05
Subsystem of 553190.4 (emmamglass/bacterialvaginosis_interactions), a genome-scale metabolic model of Gardnerella vaginalis 409-05. It holds 3 reactions and 3 genes.
The model file names no subsystems; reactions are grouped by the subsystem or pathway that their identifiers have in BiGG, VMH, KEGG or MetaCyc, so a group may be only a fragment of its pathway.
Identifiers like gva:HMPREF0424_1311 are KEGG genes, often of other species, which seem to stand in for this genome's matching genes.

1. Valine--Pyruvate Aminotransferase, EC 2.6.1.66
   L-Valine + Pyruvate ⇌ 3-Methyl-2-oxobutanoate + L-Alanine  (cytosol)
   Genes: gva:HMPREF0424_1311 or gva:HMPREF0424_0819

2. Acetolactate Synthase, EC 2.2.1.6
   Pyruvate + H+ + 2-Oxobutyrate ⇌ CO2 + 2-Aceto-2-hydroxybutanoate  (cytosol)
   Genes: gva:HMPREF0424_1043

3. (S)-2-acetolactate pyruvate-lyase (carboxylating), EC 2.2.1.6, 4.1.3.18
   2 Pyruvate + H+ → CO2 + (2S)-2-hydroxy-2-methyl-3-oxobutanoate  (cytosol)
   Genes: gva:HMPREF0424_1043